One subsystem of AGORA2 Lachnoclostridium nov ERR1022392, a genome-scale metabolic model of Lachnoclostridium nov ERR1022392, version 2.01: 96 reactions and 12 genes.
Reactions are grouped by the subsystem they have in other AGORA2 strains.

- (S)-3-hydroxybutanoyl-CoA(4-) ⇌ crotonoyl-CoA(4-) + H2O in the cytoplasm. 3-hydroxyacyl-CoA dehydratase (3-hydroxybutanoyl-CoA) (EC 4.2.1.17), encoded by ERR1022392.contigs.RAST.CDS.3439.
- 2-Methylprop-2-enoyl-CoA + H2O → (S)-3-Hydroxyisobutyryl-CoA in the cytoplasm. 3-hydroxyacyl-CoA dehydratase (3-hydroxyisobutyryl-CoA) (EC 4.2.1.17), encoded by ERR1022392.contigs.RAST.CDS.3439.
- (S)-3-Hydroxyoctanoyl-CoA ⇌ H2O + trans-Oct-2-enoyl-CoA in the cytoplasm. 3-hydroxyacyl-CoA dehydratase (3-hydroxyoctanoyl-CoA) (EC 4.2.1.17), encoded by ERR1022392.contigs.RAST.CDS.3439.
- (S)-3-Hydroxydecanoyl-CoA ⇌ trans-Dec-2-enoyl-CoA + H2O in the cytoplasm. 3-hydroxyacyl-CoA dehydratase (3-hydroxydecanoyl-CoA) (EC 4.2.1.17), encoded by ERR1022392.contigs.RAST.CDS.3439.
- (S)-3-Hydroxydodecanoyl-CoA ⇌ trans-Dodec-2-enoyl-CoA + H2O in the cytoplasm. 3-hydroxyacyl-CoA dehydratase (3-hydroxydodecanoyl-CoA) (EC 4.2.1.17), encoded by ERR1022392.contigs.RAST.CDS.3439.
- (S)-3-Hydroxytetradecanoyl-CoA ⇌ H2O + trans-Tetradec-2-enoyl-CoA in the cytoplasm. 3-hydroxyacyl-CoA dehydratase (3-hydroxytetradecanoyl-CoA) (EC 4.2.1.17), encoded by ERR1022392.contigs.RAST.CDS.3439.
- (S)-3-Hydroxyhexadecanoyl-CoA ⇌ H2O + trans-Hexadec-2-enoyl-CoA in the cytoplasm. 3-hydroxyacyl-CoA dehydratase (3-hydroxyhexadecanoyl-CoA) (EC 4.2.1.17), encoded by ERR1022392.contigs.RAST.CDS.3439.
- 2-methylcrotonoyl-CoA(4-) + H2O ⇌ (2S,3S)-3-hydroxy-2-methylbutanoyl-CoA(4-) in the cytoplasm. 2-Methylprop-2-enoyl-CoA (2-Methylbut-2-enoyl-CoA) (EC 4.2.1.17), encoded by ERR1022392.contigs.RAST.CDS.3439.
- ATP + CoA + tetradecanoate (n-C14:0) → AMP + Diphosphate + Tetradecanoyl-CoA (n-C14:0CoA) in the cytoplasm. Fatty-Acid- Coenzyme A Ligase (Tetradecanoate) (EC 6.2.1.3), encoded by ERR1022392.contigs.RAST.CDS.3840 or ERR1022392.contigs.RAST.CDS.4945 or ERR1022392.contigs.RAST.CDS.3843 or ERR1022392.contigs.RAST.CDS.2649 or ERR1022392.contigs.RAST.CDS.561.
- ATP + CoA + Hexadecanoate (n-C16:0) → AMP + Palmitoyl-CoA (n-C16:0CoA) + Diphosphate in the cytoplasm. C160 Fatty Acid Activation (EC 6.2.1.3), encoded by ERR1022392.contigs.RAST.CDS.561 or ERR1022392.contigs.RAST.CDS.2649 or ERR1022392.contigs.RAST.CDS.4945 or ERR1022392.contigs.RAST.CDS.3840 or ERR1022392.contigs.RAST.CDS.3843.
- ATP + CoA + Hexadecenoate (n-C16:1) ⇌ AMP + Hexadecenoyl-CoA (n-C16:1CoA) + Diphosphate in the cytoplasm. Fatty-Acid- Coenzyme A Ligase (Hexadecenoate), encoded by ERR1022392.contigs.RAST.CDS.561 or ERR1022392.contigs.RAST.CDS.2649 or ERR1022392.contigs.RAST.CDS.4945 or ERR1022392.contigs.RAST.CDS.3840 or ERR1022392.contigs.RAST.CDS.3843.
- ATP + CoA + octadecanoate (n-C18:0) → AMP + Diphosphate + Stearoyl-CoA (n-C18:0CoA) in the cytoplasm. C180 Fatty Acid Activation (EC 6.2.1.3), encoded by ERR1022392.contigs.RAST.CDS.2649 or ERR1022392.contigs.RAST.CDS.561 or ERR1022392.contigs.RAST.CDS.3840 or ERR1022392.contigs.RAST.CDS.4945 or ERR1022392.contigs.RAST.CDS.3843.
- ATP + CoA + octadecenoate (n-C18:1) → AMP + Octadecenoyl-CoA (n-C18:1CoA) + Diphosphate in the cytoplasm. C181 Fatty Acid Activation (EC 6.2.1.3), encoded by ERR1022392.contigs.RAST.CDS.4945 or ERR1022392.contigs.RAST.CDS.3840 or ERR1022392.contigs.RAST.CDS.3843 or ERR1022392.contigs.RAST.CDS.561 or ERR1022392.contigs.RAST.CDS.2649.
- ATP + CoA + Fatty acid (Anteiso-C15:0) ⇌ fa4coa,Anteiso-C15:0 CoA Anteisopentadecanoyl-CoA + AMP + Diphosphate in the cytoplasm. fatty-acid--CoA ligase (ANTEISO15) (EC 6.2.1.3), encoded by ERR1022392.contigs.RAST.CDS.3840 or ERR1022392.contigs.RAST.CDS.4945 or ERR1022392.contigs.RAST.CDS.3843 or ERR1022392.contigs.RAST.CDS.2649 or ERR1022392.contigs.RAST.CDS.561.
- ATP + CoA + Fatty acid (Anteiso-C17:0) ⇌ fa12coa,Anteiso-C17:0 CoA Anteisoheptadecanoyl-CoA + AMP + Diphosphate in the cytoplasm. fatty-acid--CoA ligase (ANTEISO17) (EC 6.2.1.3), encoded by ERR1022392.contigs.RAST.CDS.2649 or ERR1022392.contigs.RAST.CDS.561 or ERR1022392.contigs.RAST.CDS.3840 or ERR1022392.contigs.RAST.CDS.4945 or ERR1022392.contigs.RAST.CDS.3843.
- ATP + CoA + Fatty acid (Iso-C14:0) ⇌ AMP + fa1coa,Iso-C14:0 CoA Isotetradecanoyl-CoA + Diphosphate in the cytoplasm. fatty-acid--CoA ligase (ISO14) (EC 6.2.1.3), encoded by ERR1022392.contigs.RAST.CDS.561 or ERR1022392.contigs.RAST.CDS.2649 or ERR1022392.contigs.RAST.CDS.3843 or ERR1022392.contigs.RAST.CDS.4945 or ERR1022392.contigs.RAST.CDS.3840.
- ATP + CoA + Fatty acid (Iso-C15:0) ⇌ AMP + fa3coa,Iso-C15:0 CoA Isopentadecanoyl-CoA + Diphosphate in the cytoplasm. fatty-acid--CoA ligase (ISO15) (EC 6.2.1.3), encoded by ERR1022392.contigs.RAST.CDS.561 or ERR1022392.contigs.RAST.CDS.2649 or ERR1022392.contigs.RAST.CDS.4945 or ERR1022392.contigs.RAST.CDS.3840 or ERR1022392.contigs.RAST.CDS.3843.
- ATP + CoA + Fatty acid (iso-C16:0) ⇌ AMP + fa6coa,Iso-C16:0 CoA Isohexadecanoyl-CoA + Diphosphate in the cytoplasm. fatty-acid--CoA ligase (ISO16) (EC 6.2.1.3), encoded by ERR1022392.contigs.RAST.CDS.3843 or ERR1022392.contigs.RAST.CDS.3840 or ERR1022392.contigs.RAST.CDS.4945 or ERR1022392.contigs.RAST.CDS.2649 or ERR1022392.contigs.RAST.CDS.561.
- ATP + CoA + Fatty acid (Iso-C17:0) ⇌ AMP + fa11coa, Iso-C17:0 CoA Isoheptadecanoyl-CoA + Diphosphate in the cytoplasm. fatty-acid--CoA ligase (ISO17) (EC 6.2.1.3), encoded by ERR1022392.contigs.RAST.CDS.561 or ERR1022392.contigs.RAST.CDS.2649 or ERR1022392.contigs.RAST.CDS.4945 or ERR1022392.contigs.RAST.CDS.3840 or ERR1022392.contigs.RAST.CDS.3843.
- 10-methyl-3-hydroxy-dodecanoyl-ACP → 10-methyl-trans-dodec-2-enoyl-ACP + H2O in the cytoplasm. 10-methyl-3-hydroxy-dodecanoyl-ACP hydro-lyase (EC 4.2.1.59), no gene assigned.
- 10-methyl-trans-dodec-2-enoyl-ACP + H+ + NADH → 10-methyl-dodecanoyl-ACP + NAD+ in the cytoplasm. 10-methyl-trans-dodec-2-enoyl-ACPNAD+ oxidoreductase (A-specific) (EC 1.3.1.9), no gene assigned.
- 10-methyl-dodecanoyl-ACP + H+ + Malonyl-[acyl-carrier protein] → 12-methyl-3-oxo-tetra-decanoyl-ACP + acyl carrier protein + CO2 in the cytoplasm. 10-methyl-dodecanoyl-ACPmalonyl-[acyl-carrier-protein] C-acyltransferase (decarboxylating) (EC 2.3.1.41), encoded by ERR1022392.contigs.RAST.CDS.5371 and ERR1022392.contigs.RAST.CDS.5376.
- 12-methyl-3-oxo-tetra-decanoyl-ACP + H+ + NADPH ⇌ 12-methyl-3-hydroxy-tetra-decanoyl-ACP + NADP+ in the cytoplasm. 12-methyl-3-oxo-tetra-decanoyl-ACPNADP+ oxidoreductase (EC 1.1.1.100), encoded by ERR1022392.contigs.RAST.CDS.848 or ERR1022392.contigs.RAST.CDS.5372 or ERR1022392.contigs.RAST.CDS.1409 or ERR1022392.contigs.RAST.CDS.4064.
- 12-methyl-3-hydroxy-tetra-decanoyl-ACP → 12-methyl-trans-tetra-dec-2-enoyl-ACP + H2O in the cytoplasm. 12-methyl-3-hydroxy-tetra-decanoyl-ACP hydro-lyase (EC 4.2.1.59), no gene assigned.
- 12-methyl-trans-tetra-dec-2-enoyl-ACP + H+ + NADH → 12-methyl-tetra-decanoyl-ACP + NAD+ in the cytoplasm. 12-methyl-trans-tetra-dec-2-enoyl-ACPNAD+ oxidoreductase (A-specific) (EC 1.3.1.9), no gene assigned.
- 12-methyl-tetra-decanoyl-ACP + H+ + Malonyl-[acyl-carrier protein] → 14-methyl-3-oxo-hexa-decanoyl-ACP + acyl carrier protein + CO2 in the cytoplasm. 12-methyl-tetra-decanoyl-ACPmalonyl-[acyl-carrier-protein] C-acyltransferase (decarboxylating) (EC 2.3.1.41), encoded by ERR1022392.contigs.RAST.CDS.5371 and ERR1022392.contigs.RAST.CDS.5376.
- 14-methyl-3-oxo-hexa-decanoyl-ACP + H+ + NADPH ⇌ 14-methyl-3-hydroxy-hexa-decanoyl-ACP + NADP+ in the cytoplasm. 14-methyl-3-oxo-hexa-decanoyl-ACPNADP+ oxidoreductase (EC 1.1.1.100), encoded by ERR1022392.contigs.RAST.CDS.5372 or ERR1022392.contigs.RAST.CDS.848 or ERR1022392.contigs.RAST.CDS.4064 or ERR1022392.contigs.RAST.CDS.1409.
- 14-methyl-3-hydroxy-hexa-decanoyl-ACP → 14-methyl-trans-hexa-dec-2-enoyl-ACP + H2O in the cytoplasm. 14-methyl-3-hydroxy-hexa-decanoyl-ACP hydro-lyase (EC 4.2.1.59), no gene assigned.
- 14-methyl-trans-hexa-dec-2-enoyl-ACP + H+ + NADH → 14-methyl-hexa-decanoyl-ACP + NAD+ in the cytoplasm. 14-methyl-trans-hexa-dec-2-enoyl-ACPNAD+ oxidoreductase (A-specific) (EC 1.3.1.9), no gene assigned.
- acyl carrier protein + CO2 + H2O + Myristoyl-ACP (n-C14:0ACP) + 2 NADP+ → Dodecanoyl-ACP (n-C12:0ACP) + 3 H+ + Malonyl-[acyl-carrier protein] + 2 NADPH in the cytoplasm. Fatty-acyl-ACP synthase (n-C14:0ACP), reversed, no gene assigned.
- Dodecanoyl-ACP (n-C12:0ACP) + H+ + Malonyl-[acyl-carrier protein] → 3-Oxotetradecanoyl-[acyl-carrier protein] + acyl carrier protein + CO2 in the cytoplasm. 3-oxoacyl-[acyl-carrier-protein] synthase (n-C14:0) (EC 2.3.1.41), encoded by ERR1022392.contigs.RAST.CDS.5376 and ERR1022392.contigs.RAST.CDS.5371.
- 3-Oxotetradecanoyl-[acyl-carrier protein] + H+ + NADPH ⇌ (R)-3-Hydroxytetradecanoyl-[acyl-carrier protein] + NADP+ in the cytoplasm. 3-oxoacyl-[acyl-carrier-protein] reductase (n-C14:0) (EC 1.1.1.100), encoded by ERR1022392.contigs.RAST.CDS.4064 or ERR1022392.contigs.RAST.CDS.1409 or ERR1022392.contigs.RAST.CDS.5372 or ERR1022392.contigs.RAST.CDS.848.
- H+ + Malonyl-[acyl-carrier protein] + Octanoyl-ACP (n-C8:0ACP) → 3-Oxodecanoyl-[acyl-carrier protein] + acyl carrier protein + CO2 in the cytoplasm. 3-oxoacyl-[acyl-carrier-protein] synthase (n-C10:0) (EC 2.3.1.41), encoded by ERR1022392.contigs.RAST.CDS.5376 and ERR1022392.contigs.RAST.CDS.5371.
- 3-Oxodecanoyl-[acyl-carrier protein] + H+ + NADPH ⇌ (R)-3-Hydroxydecanoyl-[acyl-carrier protein] + NADP+ in the cytoplasm. 3-oxoacyl-[acyl-carrier-protein] reductase (n-C10:0) (EC 1.1.1.100), encoded by ERR1022392.contigs.RAST.CDS.5372 or ERR1022392.contigs.RAST.CDS.848 or ERR1022392.contigs.RAST.CDS.4064 or ERR1022392.contigs.RAST.CDS.1409.
- 10-methyl-undecanoyl-ACP + H+ + Malonyl-[acyl-carrier protein] → 12-methyl-3-oxo-tridecanoyl-ACP + acyl carrier protein + CO2 in the cytoplasm. 10-methyl-undecanoyl-ACPmalonyl-[acyl-carrier-protein] C-acyltransferase (decarboxylating) (EC 2.3.1.41), encoded by ERR1022392.contigs.RAST.CDS.5371 and ERR1022392.contigs.RAST.CDS.5376.
- 12-methyl-3-oxo-tridecanoyl-ACP + H+ + NADPH ⇌ 12-methyl-3-hydroxy-tridecanoyl-ACP + NADP+ in the cytoplasm. 12-methyl-3-oxo-tridecanoyl-ACPNADP+ oxidoreductase (EC 1.1.1.100), encoded by ERR1022392.contigs.RAST.CDS.5372 or ERR1022392.contigs.RAST.CDS.848 or ERR1022392.contigs.RAST.CDS.4064 or ERR1022392.contigs.RAST.CDS.1409.
- 11-methyl-dodecanoyl-ACP + H+ + Malonyl-[acyl-carrier protein] → 13-methyl-3-oxo-tetra-decanoyl-ACP + acyl carrier protein + CO2 in the cytoplasm. 11-methyl-dodecanoyl-ACPmalonyl-[acyl-carrier-protein] C-acyltransferase (decarboxylating) (EC 2.3.1.41), encoded by ERR1022392.contigs.RAST.CDS.5371 and ERR1022392.contigs.RAST.CDS.5376.
- 13-methyl-3-oxo-tetra-decanoyl-ACP + H+ + NADPH ⇌ 13-methyl-3-hydroxy-tetra-decanoyl-ACP + NADP+ in the cytoplasm. 13-methyl-3-oxo-tetra-decanoyl-ACPNADP+ oxidoreductase (EC 1.1.1.100), encoded by ERR1022392.contigs.RAST.CDS.5372 or ERR1022392.contigs.RAST.CDS.848 or ERR1022392.contigs.RAST.CDS.4064 or ERR1022392.contigs.RAST.CDS.1409.
- 13-methyl-3-hydroxy-tetra-decanoyl-ACP → 13-methyl-trans-tetra-dec-2-enoyl-ACP + H2O in the cytoplasm. 13-methyl-3-hydroxy-tetra-decanoyl-ACP hydro-lyase (EC 4.2.1.59), no gene assigned.
- 13-methyl-trans-tetra-dec-2-enoyl-ACP + H+ + NADH → 13-methyl-tetra-decanoyl-ACP + NAD+ in the cytoplasm. 13-methyl-trans-tetra-dec-2-enoyl-ACPNAD+ oxidoreductase (A-specific) (EC 1.3.1.9), no gene assigned.
- 13-methyl-tetra-decanoyl-ACP + H+ + Malonyl-[acyl-carrier protein] → 15-methyl-3-oxo-hexa-decanoyl-ACP + acyl carrier protein + CO2 in the cytoplasm. 13-methyl-tetra-decanoyl-ACPmalonyl-[acyl-carrier-protein] C-acyltransferase (decarboxylating) (EC 2.3.1.41), encoded by ERR1022392.contigs.RAST.CDS.5376 and ERR1022392.contigs.RAST.CDS.5371.
- 15-methyl-3-oxo-hexa-decanoyl-ACP + H+ + NADPH ⇌ 15-methyl-3-hydroxy-hexa-decanoyl-ACP + NADP+ in the cytoplasm. 15-methyl-3-oxo-hexa-decanoyl-ACPNADP+ oxidoreductase (EC 1.1.1.100), encoded by ERR1022392.contigs.RAST.CDS.848 or ERR1022392.contigs.RAST.CDS.5372 or ERR1022392.contigs.RAST.CDS.1409 or ERR1022392.contigs.RAST.CDS.4064.
- 15-methyl-3-hydroxy-hexa-decanoyl-ACP → 15-methyl-trans-hexa-dec-2-enoyl-ACP + H2O in the cytoplasm. 15-methyl-3-hydroxy-hexa-decanoyl-ACP hydro-lyase (EC 4.2.1.59), no gene assigned.
- 15-methyl-trans-hexa-dec-2-enoyl-ACP + H+ + NADH → 15-methyl-hexa-decanoyl-ACP + NAD+ in the cytoplasm. 15-methyl-trans-hexa-dec-2-enoyl-ACPNAD+ oxidoreductase (A-specific) (EC 1.3.1.9), no gene assigned.
- Decanoyl-ACP (n-C10:0ACP) + H+ + Malonyl-[acyl-carrier protein] → 3-Oxododecanoyl-[acyl-carrier protein] + acyl carrier protein + CO2 in the cytoplasm. 3-oxoacyl-[acyl-carrier-protein] synthase (n-C12:0) (EC 2.3.1.41), encoded by ERR1022392.contigs.RAST.CDS.5371 and ERR1022392.contigs.RAST.CDS.5376.
- 3-Oxododecanoyl-[acyl-carrier protein] + H+ + NADPH ⇌ (R)-3-Hydroxydodecanoyl-[acyl-carrier protein] + NADP+ in the cytoplasm. 3-oxoacyl-[acyl-carrier-protein] reductase (n-C12:0) (EC 1.1.1.100), encoded by ERR1022392.contigs.RAST.CDS.848 or ERR1022392.contigs.RAST.CDS.5372 or ERR1022392.contigs.RAST.CDS.1409 or ERR1022392.contigs.RAST.CDS.4064.
- 12-methyl-tridecanoyl-ACP + H+ + Malonyl-[acyl-carrier protein] → 14-methyl-3-oxo-pentadecanoyl-ACP + acyl carrier protein + CO2 in the cytoplasm. 12-methyl-tridecanoyl-ACPmalonyl-[acyl-carrier-protein] C-acyltransferase (decarboxylating) (EC 2.3.1.41), encoded by ERR1022392.contigs.RAST.CDS.5376 and ERR1022392.contigs.RAST.CDS.5371.
- 14-methyl-3-oxo-pentadecanoyl-ACP + H+ + NADPH ⇌ 14-methyl-3-hydroxy-pentadecanoyl-ACP + NADP+ in the cytoplasm. 14-methyl-3-oxo-pentadecanoyl-ACPNADP+ oxidoreductase (EC 1.1.1.100), encoded by ERR1022392.contigs.RAST.CDS.4064 or ERR1022392.contigs.RAST.CDS.1409 or ERR1022392.contigs.RAST.CDS.848 or ERR1022392.contigs.RAST.CDS.5372.
- H+ + Malonyl-[acyl-carrier protein] + Myristoyl-ACP (n-C14:0ACP) → 3-Oxohexadecanoyl-[acyl-carrier protein] + acyl carrier protein + CO2 in the cytoplasm. 3-oxoacyl-[acyl-carrier-protein] synthase (n-C16:0) (EC 2.3.1.41), encoded by ERR1022392.contigs.RAST.CDS.5371 and ERR1022392.contigs.RAST.CDS.5376.
- 3-Oxohexadecanoyl-[acyl-carrier protein] + H+ + NADPH ⇌ R-3-hydroxypalmitoyl-[acyl-carrier protein] + NADP+ in the cytoplasm. 3-oxoacyl-[acyl-carrier-protein] reductase (n-C16:0) (EC 1.1.1.100), encoded by ERR1022392.contigs.RAST.CDS.848 or ERR1022392.contigs.RAST.CDS.5372 or ERR1022392.contigs.RAST.CDS.1409 or ERR1022392.contigs.RAST.CDS.4064.
- H+ + Malonyl-[acyl-carrier protein] + Palmitoyl-ACP (n-C16:0ACP) → 3-Oxooctadecanoyl-[acyl-carrier protein] + acyl carrier protein + CO2 in the cytoplasm. 3-oxoacyl-[acyl-carrier-protein] synthase (n-C18:0) (EC 2.3.1.41), encoded by ERR1022392.contigs.RAST.CDS.5371 and ERR1022392.contigs.RAST.CDS.5376.
- 3-Oxooctadecanoyl-[acyl-carrier protein] + H+ + NADPH ⇌ (R)-3-Hydroxyoctadecanoyl-[acyl-carrier protein] + NADP+ in the cytoplasm. 3-oxoacyl-[acyl-carrier-protein] reductase (n-C18:0) (EC 1.1.1.100), encoded by ERR1022392.contigs.RAST.CDS.848 or ERR1022392.contigs.RAST.CDS.5372 or ERR1022392.contigs.RAST.CDS.1409 or ERR1022392.contigs.RAST.CDS.4064.
- 2-methylpropionyl-ACP,isobutyryl-ACP + H+ + Malonyl-[acyl-carrier protein] → 4-methyl-3-oxo-pentanoyl-ACP + acyl carrier protein + CO2 in the cytoplasm. 2-methylpropionyl-ACPmalonyl-[acyl-carrier-protein] C-acyltransferase (decarboxylating) (EC 2.3.1.41), encoded by ERR1022392.contigs.RAST.CDS.5371 and ERR1022392.contigs.RAST.CDS.5376.
- 4-methyl-3-oxo-pentanoyl-ACP + H+ + NADPH ⇌ 4-methyl-3-hydroxy-pentanoyl-ACP + NADP+ in the cytoplasm. 4-methyl-3-oxo-pentanoyl-ACPNADP+ oxidoreductase (EC 1.1.1.100), encoded by ERR1022392.contigs.RAST.CDS.5372 or ERR1022392.contigs.RAST.CDS.848 or ERR1022392.contigs.RAST.CDS.4064 or ERR1022392.contigs.RAST.CDS.1409.
- 3-methylbutanoyl-ACP,isovaleryl-ACP + H+ + Malonyl-[acyl-carrier protein] → 5-methyl-3-oxo-hexanoyl-ACP + acyl carrier protein + CO2 in the cytoplasm. 3-methylbutanoyl-ACPmalonyl-[acyl-carrier-protein] C-acyltransferase (decarboxylating) (EC 2.3.1.41), encoded by ERR1022392.contigs.RAST.CDS.5376 and ERR1022392.contigs.RAST.CDS.5371.
- 5-methyl-3-oxo-hexanoyl-ACP + H+ + NADPH ⇌ 5-methyl-3-hydroxy-hexanoyl-ACP + NADP+ in the cytoplasm. 5-methyl-3-oxo-hexanoyl-ACPNADP+ oxidoreductase (EC 1.1.1.100), encoded by ERR1022392.contigs.RAST.CDS.1409 or ERR1022392.contigs.RAST.CDS.4064 or ERR1022392.contigs.RAST.CDS.5372 or ERR1022392.contigs.RAST.CDS.848.
- 5-methyl-3-hydroxy-hexanoyl-ACP → 5-methyl-trans-hex-2-enoyl-ACP + H2O in the cytoplasm. 5-methyl-3-hydroxy-hexanoyl-ACP hydro-lyase (EC 4.2.1.59), no gene assigned.
- 5-methyl-trans-hex-2-enoyl-ACP + H+ + NADH → 5-methyl-hexanoyl-ACP + NAD+ in the cytoplasm. 5-methyl-trans-hex-2-enoyl-ACPNAD+ oxidoreductase (A-specific) (EC 1.3.1.9), no gene assigned.
- 5-methyl-hexanoyl-ACP + H+ + Malonyl-[acyl-carrier protein] → 7-methyl-3-oxo-octanoyl-ACP + acyl carrier protein + CO2 in the cytoplasm. 5-methyl-hexanoyl-ACPmalonyl-[acyl-carrier-protein] C-acyltransferase (decarboxylating) (EC 2.3.1.41), encoded by ERR1022392.contigs.RAST.CDS.5376 and ERR1022392.contigs.RAST.CDS.5371.
- 7-methyl-3-oxo-octanoyl-ACP + H+ + NADPH ⇌ 7-methyl-3-hydroxy-octanoyl-ACP + NADP+ in the cytoplasm. 7-methyl-3-oxo-octanoyl-ACPNADP+ oxidoreductase (EC 1.1.1.100), encoded by ERR1022392.contigs.RAST.CDS.4064 or ERR1022392.contigs.RAST.CDS.1409 or ERR1022392.contigs.RAST.CDS.848 or ERR1022392.contigs.RAST.CDS.5372.
- 7-methyl-3-hydroxy-octanoyl-ACP → 7-methyl-trans-oct-2-enoyl-ACP + H2O in the cytoplasm. 7-methyl-3-hydroxy-octanoyl-ACP hydro-lyase (EC 4.2.1.59), no gene assigned.
- 7-methyl-trans-oct-2-enoyl-ACP + H+ + NADH → 7-methyl-octanoyl-ACP + NAD+ in the cytoplasm. 7-methyl-trans-oct-2-enoyl-ACPNAD+ oxidoreductase (A-specific) (EC 1.3.1.9), no gene assigned.
- 7-methyl-octanoyl-ACP + H+ + Malonyl-[acyl-carrier protein] → 9-methyl-3-oxo-decanoyl-ACP + acyl carrier protein + CO2 in the cytoplasm. 7-methyl-octanoyl-ACPmalonyl-[acyl-carrier-protein] C-acyltransferase (decarboxylating) (EC 2.3.1.41), encoded by ERR1022392.contigs.RAST.CDS.5371 and ERR1022392.contigs.RAST.CDS.5376.
- 9-methyl-3-oxo-decanoyl-ACP + H+ + NADPH ⇌ 9-methyl-3-hydroxy-decanoyl-ACP + NADP+ in the cytoplasm. 9-methyl-3-oxo-decanoyl-ACPNADP+ oxidoreductase (EC 1.1.1.100), encoded by ERR1022392.contigs.RAST.CDS.4064 or ERR1022392.contigs.RAST.CDS.1409 or ERR1022392.contigs.RAST.CDS.848 or ERR1022392.contigs.RAST.CDS.5372.
- 9-methyl-3-hydroxy-decanoyl-ACP → 9-methyl-trans-dec-2-enoyl-ACP + H2O in the cytoplasm. 9-methyl-3-hydroxy-decanoyl-ACP hydro-lyase (EC 4.2.1.59), no gene assigned.
- 9-methyl-trans-dec-2-enoyl-ACP + H+ + NADH → 9-methyl-decanoyl-ACP + NAD+ in the cytoplasm. 9-methyl-trans-dec-2-enoyl-ACPNAD+ oxidoreductase (A-specific) (EC 1.3.1.9), no gene assigned.
- 9-methyl-decanoyl-ACP + H+ + Malonyl-[acyl-carrier protein] → 11-methyl-3-oxo-dodecanoyl-ACP + acyl carrier protein + CO2 in the cytoplasm. 9-methyl-decanoyl-ACPmalonyl-[acyl-carrier-protein] C-acyltransferase (decarboxylating) (EC 2.3.1.41), encoded by ERR1022392.contigs.RAST.CDS.5371 and ERR1022392.contigs.RAST.CDS.5376.
- 11-methyl-3-oxo-dodecanoyl-ACP + H+ + NADPH ⇌ 11-methyl-3-hydroxy-dodecanoyl-ACP + NADP+ in the cytoplasm. 11-methyl-3-oxo-dodecanoyl-ACPNADP+ oxidoreductase (EC 1.1.1.100), encoded by ERR1022392.contigs.RAST.CDS.848 or ERR1022392.contigs.RAST.CDS.5372 or ERR1022392.contigs.RAST.CDS.4064 or ERR1022392.contigs.RAST.CDS.1409.
- 11-methyl-3-hydroxy-dodecanoyl-ACP → 11-methyl-trans-dodec-2-enoyl-ACP + H2O in the cytoplasm. 11-methyl-3-hydroxy-dodecanoyl-ACP hydro-lyase (EC 4.2.1.59), no gene assigned.
- 11-methyl-trans-dodec-2-enoyl-ACP + H+ + NADH → 11-methyl-dodecanoyl-ACP + NAD+ in the cytoplasm. 11-methyl-trans-dodec-2-enoyl-ACPNAD+ oxidoreductase (A-specific) (EC 1.3.1.9), no gene assigned.
- 2-methylbutanoyl-ACP,2-methylbutyryl-ACP + H+ + Malonyl-[acyl-carrier protein] → 4-methyl-3-oxo-hexanoyl-ACP + acyl carrier protein + CO2 in the cytoplasm. 4-methyl-3-oxo-hexanoyl-ACPmalonyl-[acyl-carrier-protein] C-acyltransferase (decarboxylating) (EC 2.3.1.41), encoded by ERR1022392.contigs.RAST.CDS.5376 and ERR1022392.contigs.RAST.CDS.5371.
- 4-methyl-3-oxo-hexanoyl-ACP + H+ + NADPH ⇌ 4-methyl-3-hydroxy-hexanoyl-ACP + NADP+ in the cytoplasm. 4-methyl-3-oxo-hexanoyl-ACPNADP+ oxidoreductase (EC 1.1.1.100), encoded by ERR1022392.contigs.RAST.CDS.5372 or ERR1022392.contigs.RAST.CDS.848 or ERR1022392.contigs.RAST.CDS.4064 or ERR1022392.contigs.RAST.CDS.1409.
- 4-methyl-3-hydroxy-hexanoyl-ACP → 4-methyl-trans-hex-2-enoyl-ACP + H2O in the cytoplasm. 4-methyl-3-hydroxy-hexanoyl-ACP hydro-lyase (EC 4.2.1.59), no gene assigned.
- 4-methyl-trans-hex-2-enoyl-ACP + H+ + NADH → 4-methyl-hexanoyl-ACP + NAD+ in the cytoplasm. 4-methyl-trans-hex-2-enoyl-ACPNAD+ oxidoreductase (A-specific) (EC 1.3.1.9), no gene assigned.
- 4-methyl-hexanoyl-ACP + H+ + Malonyl-[acyl-carrier protein] → 6-methyl-3-oxo-octanoyl-ACP + acyl carrier protein + CO2 in the cytoplasm. 4-methyl-hexanoyl-ACPmalonyl-[acyl-carrier-protein] C-acyltransferase (decarboxylating) (EC 2.3.1.41), encoded by ERR1022392.contigs.RAST.CDS.5376 and ERR1022392.contigs.RAST.CDS.5371.
- 6-methyl-3-oxo-octanoyl-ACP + H+ + NADPH ⇌ 6-methyl-3-hydroxy-octanoyl-ACP + NADP+ in the cytoplasm. 6-methyl-3-oxo-octanoyl-ACPNADP+ oxidoreductase (EC 1.1.1.100), encoded by ERR1022392.contigs.RAST.CDS.4064 or ERR1022392.contigs.RAST.CDS.1409 or ERR1022392.contigs.RAST.CDS.5372 or ERR1022392.contigs.RAST.CDS.848.
- 6-methyl-3-hydroxy-octanoyl-ACP → 6-methyl-trans-oct-2-enoyl-ACP + H2O in the cytoplasm. 6-methyl-3-hydroxy-octanoyl-ACP hydro-lyase (EC 4.2.1.59), no gene assigned.
- 6-methyl-trans-oct-2-enoyl-ACP + H+ + NADH → 6-methyl-octanoyl-ACP + NAD+ in the cytoplasm. 6-methyl-trans-oct-2-enoyl-ACPNAD+ oxidoreductase (A-specific) (EC 1.3.1.9), no gene assigned.
- 6-methyl-octanoyl-ACP + H+ + Malonyl-[acyl-carrier protein] → 8-methyl-3-oxo-decanoyl-ACP + acyl carrier protein + CO2 in the cytoplasm. 6-methyl-octanoyl-ACPmalonyl-[acyl-carrier-protein] C-acyltransferase (decarboxylating) (EC 2.3.1.41), encoded by ERR1022392.contigs.RAST.CDS.5376 and ERR1022392.contigs.RAST.CDS.5371.
- 8-methyl-3-oxo-decanoyl-ACP + H+ + NADPH ⇌ 8-methyl-3-hydroxy-decanoyl-ACP + NADP+ in the cytoplasm. 8-methyl-3-oxo-decanoyl-ACPNADP+ oxidoreductase (EC 1.1.1.100), encoded by ERR1022392.contigs.RAST.CDS.5372 or ERR1022392.contigs.RAST.CDS.848 or ERR1022392.contigs.RAST.CDS.4064 or ERR1022392.contigs.RAST.CDS.1409.
- 8-methyl-3-hydroxy-decanoyl-ACP → 8-methyl-trans-dec-2-enoyl-ACP + H2O in the cytoplasm. 8-methyl-3-hydroxy-decanoyl-ACP hydro-lyase (EC 4.2.1.59), no gene assigned.
- 8-methyl-trans-dec-2-enoyl-ACP + H+ + NADH → 8-methyl-decanoyl-ACP + NAD+ in the cytoplasm. 8-methyl-trans-dec-2-enoyl-ACPNAD+ oxidoreductase (A-specific) (EC 1.3.1.9), no gene assigned.
- 8-methyl-decanoyl-ACP + H+ + Malonyl-[acyl-carrier protein] → 10-methyl-3-oxo-dodecanoyl-ACP + acyl carrier protein + CO2 in the cytoplasm. 8-methyl-decanoyl-ACPmalonyl-[acyl-carrier-protein] C-acyltransferase (decarboxylating) (EC 2.3.1.41), encoded by ERR1022392.contigs.RAST.CDS.5376 and ERR1022392.contigs.RAST.CDS.5371.
- 10-methyl-3-oxo-dodecanoyl-ACP + H+ + NADPH ⇌ 10-methyl-3-hydroxy-dodecanoyl-ACP + NADP+ in the cytoplasm. 10-methyl-3-oxo-dodecanoyl-ACPNADP+ oxidoreductase (EC 1.1.1.100), encoded by ERR1022392.contigs.RAST.CDS.1409 or ERR1022392.contigs.RAST.CDS.4064 or ERR1022392.contigs.RAST.CDS.5372 or ERR1022392.contigs.RAST.CDS.848.
- 4-methyl-pentanoyl-ACP + H+ + Malonyl-[acyl-carrier protein] → 6-methyl-3-oxo-heptanoyl-ACP + acyl carrier protein + CO2 in the cytoplasm. 4-methyl-pentanoyl-ACPmalonyl-[acyl-carrier-protein] C-acyltransferase (decarboxylating) (EC 2.3.1.41), encoded by ERR1022392.contigs.RAST.CDS.5376 and ERR1022392.contigs.RAST.CDS.5371.
- 6-methyl-3-oxo-heptanoyl-ACP + H+ + NADPH ⇌ 6-methyl-3-hydroxy-heptanoyl-ACP + NADP+ in the cytoplasm. 6-methyl-3-oxo-heptanoyl-ACPNADP+ oxidoreductase (EC 1.1.1.100), encoded by ERR1022392.contigs.RAST.CDS.5372 or ERR1022392.contigs.RAST.CDS.848 or ERR1022392.contigs.RAST.CDS.4064 or ERR1022392.contigs.RAST.CDS.1409.
- Butyryl-ACP (n-C4:0ACP) + H+ + Malonyl-[acyl-carrier protein] → 3-Oxohexanoyl-[acyl-carrier protein] + acyl carrier protein + CO2 in the cytoplasm. 3-oxoacyl-[acyl-carrier-protein] synthase (n-C6:0) (EC 2.3.1.41), encoded by ERR1022392.contigs.RAST.CDS.5376 and ERR1022392.contigs.RAST.CDS.5371.
- 3-Oxohexanoyl-[acyl-carrier protein] + H+ + NADPH ⇌ (R)-3-Hydroxyhexanoyl-[acyl-carrier protein] + NADP+ in the cytoplasm. 3-oxoacyl-[acyl-carrier-protein] reductase (n-C6:0) (EC 1.1.1.100), encoded by ERR1022392.contigs.RAST.CDS.848 or ERR1022392.contigs.RAST.CDS.5372 or ERR1022392.contigs.RAST.CDS.1409 or ERR1022392.contigs.RAST.CDS.4064.
- 6-methyl-heptanoyl-ACP + H+ + Malonyl-[acyl-carrier protein] → 8-methyl-3-oxo-nonanoyl-ACP + acyl carrier protein + CO2 in the cytoplasm. 6-methyl-heptanoyl-ACPmalonyl-[acyl-carrier-protein] C-acyltransferase (decarboxylating) (EC 2.3.1.41), encoded by ERR1022392.contigs.RAST.CDS.5371 and ERR1022392.contigs.RAST.CDS.5376.
- 8-methyl-3-oxo-nonanoyl-ACP + H+ + NADPH ⇌ 8-methyl-3-hydroxy-nonanoyl-ACP + NADP+ in the cytoplasm. 8-methyl-3-oxo-nonanoyl-ACPNADP+ oxidoreductase (EC 1.1.1.100), encoded by ERR1022392.contigs.RAST.CDS.1409 or ERR1022392.contigs.RAST.CDS.4064 or ERR1022392.contigs.RAST.CDS.848 or ERR1022392.contigs.RAST.CDS.5372.
- H+ + Hexanoyl-ACP (n-C6:0ACP) + Malonyl-[acyl-carrier protein] → 3-Oxooctanoyl-[acyl-carrier protein] + acyl carrier protein + CO2 in the cytoplasm. 3-oxoacyl-[acyl-carrier-protein] synthase (n-C8:0) (EC 2.3.1.41), encoded by ERR1022392.contigs.RAST.CDS.5371 and ERR1022392.contigs.RAST.CDS.5376.
- 3-Oxooctanoyl-[acyl-carrier protein] + H+ + NADPH ⇌ (R)-3-Hydroxyoctanoyl-[acyl-carrier protein] + NADP+ in the cytoplasm. 3-oxoacyl-[acyl-carrier-protein] reductase (n-C8:0) (EC 1.1.1.100), encoded by ERR1022392.contigs.RAST.CDS.5372 or ERR1022392.contigs.RAST.CDS.848 or ERR1022392.contigs.RAST.CDS.1409 or ERR1022392.contigs.RAST.CDS.4064.
- 8-methyl-nonanoyl-ACP + H+ + Malonyl-[acyl-carrier protein] → 10-methyl-3-oxo-undecanoyl-ACP + acyl carrier protein + CO2 in the cytoplasm. 8-methyl-nonanoyl-ACPmalonyl-[acyl-carrier-protein] C-acyltransferase (decarboxylating) (EC 2.3.1.41), encoded by ERR1022392.contigs.RAST.CDS.5376 and ERR1022392.contigs.RAST.CDS.5371.
- 10-methyl-3-oxo-undecanoyl-ACP + H+ + NADPH ⇌ 10-methyl-3-hydroxy-undecanoyl-ACP + NADP+ in the cytoplasm. 10-methyl-3-oxo-undecanoyl-ACPNADP+ oxidoreductase (EC 1.1.1.100), encoded by ERR1022392.contigs.RAST.CDS.848 or ERR1022392.contigs.RAST.CDS.5372 or ERR1022392.contigs.RAST.CDS.1409 or ERR1022392.contigs.RAST.CDS.4064.
- Acetyl-ACP + H+ + Malonyl-[acyl-carrier protein] → acyl carrier protein + Acetoacetyl-ACP + CO2 in the cytoplasm. beta-ketoacyl-ACP synthase (EC 2.3.1.41), encoded by ERR1022392.contigs.RAST.CDS.5376 and ERR1022392.contigs.RAST.CDS.5371.
- Acetoacetyl-ACP + H+ + NADPH ⇌ (3R)-3-Hydroxyacyl-[acyl-carrier protein] + NADP+ in the cytoplasm. 3-oxoacyl-[acyl-carrier-protein] reductase (n-C4:0) (EC 1.1.1.100), encoded by ERR1022392.contigs.RAST.CDS.1409 or ERR1022392.contigs.RAST.CDS.4064 or ERR1022392.contigs.RAST.CDS.848 or ERR1022392.contigs.RAST.CDS.5372.

Subsystem: Fatty acid synthesis